A KEGG organism pathway
Organism: Blattabacterium sp. (Blatta orientalis) (Prokaryotes > Bacteria > Bacteroidota > Blattabacterium)
Derived from the reference map by orthology, which does not show that the pathway is active here.

[Reactions]
* Sulfite => Hydrogen sulfide. Hydrogen sulfide + 3 NADP+ + 3 H2O <=> Sulfite + 3 NADPH + 3 H+ (R00858, EC 1.8.1.2). Catalysed by sulfite reductase (NADPH) flavoprotein alpha-component: BLBBOR_280.
* Hydrogen sulfide => L-Cysteine. O-Acetyl-L-serine + Hydrogen sulfide <=> L-Cysteine + Acetate (R00897, EC 2.5.1.47). Catalysed by cysteine synthase: BLBBOR_278.

Name of this pathway: Sulfur cycle - Blattabacterium sp. (Blatta orientalis)
KEGG pathway bbq01320
Class: Pathway map

[Modules complete in this genome]
* Cysteine biosynthesis, serine => cysteine (M00021)
